Path2Models BMID000000141597: Inositol phosphate metabolism
Organism: Streptococcus parauberis (strain KCTC 11537)
4 reactions and 3 genes.
The model assigns no subsystems; reactions are grouped by the KEGG pathway of their KEGG reaction, so a group may be only a fragment of its pathway. Arrows are two-way because the pipeline did not curate directions.

- glycerone phosphate <=> D-glyceraldehyde 3-phosphate in the intracellular. D-glyceraldehyde-3-phosphate aldose-ketose-isomerase (EC 5.3.1.1), encoded by STP_0413 or MetaCyc_GHCN_446_MONOMER.
- H2O + 1D-myo-inositol 3-phosphate(2-) <=> myo-inositol + phosphate in the intracellular. 1D-myo-Inositol 3-phosphate phosphohydrolase (EC 3.1.3.25), encoded by STP_0802.
- H2O + 1D-myo-inositol 4-phosphate(2-) <=> myo-inositol + phosphate in the intracellular. 1D-myo-Inositol 4-phosphate phosphohydrolase (EC 3.1.3.25), encoded by STP_0802.
- H2O + 1D-myo-inositol 1-phosphate(2-) <=> myo-inositol + phosphate in the intracellular. 1D-myo-Inositol 1-phosphate phosphohydrolase (EC 3.1.3.25), encoded by STP_0802.

Genes: STP_0413, MetaCyc_GHCN_446_MONOMER, STP_0802